# Cardiolipin Biosynthesis CL(i-13:0/a-21:0/i-18:0/a-15:0) (SMP0056452, PW057370)

Organism: Homo sapiens
Category: Disease

## Reactions
1. NADH + Dihydroxyacetone phosphate + Hydrogen Ion => NAD + Glycerol 3-phosphate; enzyme: Glycerol-3-phosphate dehydrogenase [NAD(+)], cytoplasmic (GPD1)
2. Isotridecanoyl-CoA + Glycerol 3-phosphate => Coenzyme A + LPA(i-13:0/0:0); enzyme: Glycerol-3-phosphate acyltransferase 1, mitochondrial (GPAM)
3. LPA(i-13:0/0:0) + Anteisoheneicosanoyl-CoA => Coenzyme A + PA(i-13:0/a-21:0); enzyme: 1-acyl-sn-glycerol-3-phosphate acyltransferase epsilon (AGPAT5)
4. Cytidine triphosphate + PA(i-13:0/a-21:0) => Pyrophosphate + CDP-DG(i-13:0/a-21:0); enzyme: Phosphatidate cytidylyltransferase 2 (CDS2); EC 2.7.7.41
5. CDP-DG(i-13:0/a-21:0) + Glycerol 3-phosphate => Cytidine monophosphate + PGP(i-13:0/a-21:0); enzyme: CDP-diacylglycerol--glycerol-3-phosphate 3-phosphatidyltransferase, mitochondrial (PGS1); EC 2.7.8.5
6. PGP(i-13:0/a-21:0) + Water => PG(i-13:0/a-21:0) + Phosphate; enzyme: Phosphatidylglycerophosphatase and protein-tyrosine phosphatase 1 (PTPMT1)
7. CDP-DG(i-18:0/a-15:0) + PG(i-13:0/a-21:0) => Cytidine monophosphate + CL(i-13:0/a-21:0/i-18:0/a-15:0); enzyme: Cardiolipin synthase (CRLS1)

## Linked pathways
Glycolysis via Dihydroxyacetone phosphate

## Proteins
Phosphatidate cytidylyltransferase 2 (CDS2, O95674); Cardiolipin synthase (CRLS1, Q9UJA2); CDP-diacylglycerol--glycerol-3-phosphate 3-phosphatidyltransferase, mitochondrial (PGS1, Q32NB8); Glycerol-3-phosphate acyltransferase 1, mitochondrial (GPAM, Q9HCL2); Glycerol-3-phosphate dehydrogenase [NAD(+)], cytoplasmic (GPD1, P21695); Phosphatidylglycerophosphatase and protein-tyrosine phosphatase 1 (PTPMT1, Q8WUK0); 1-acyl-sn-glycerol-3-phosphate acyltransferase epsilon (AGPAT5, Q9NUQ2)

## Metabolites
Anteisoheneicosanoyl-CoA; CDP-DG(i-13:0/a-21:0); CDP-DG(i-18:0/a-15:0); CL(i-13:0/a-21:0/i-18:0/a-15:0); Coenzyme A; Cytidine monophosphate; Cytidine triphosphate; Dihydroxyacetone phosphate; Glycerol 3-phosphate; Hydrogen Ion; Isotridecanoyl-CoA; LPA(i-13:0/0:0); NAD; NADH; PA(i-13:0/a-21:0); PG(i-13:0/a-21:0); PGP(i-13:0/a-21:0); Phosphate; Pyrophosphate; Water

## Description
Cardiolipin (CL) is an important component of the inner mitochondrial membrane where it constitutes about 20% of the total lipid composition. It is essential for the optimal function of numerous enzymes that are involved in mitochondrial energy metabolism. (Wikipedia) Cardiolipin biosynthesis occurs mainly in the mitochondria, but there also exists an alternative synthesis route for CDP-diacylglycerol that takes place in the endoplasmic reticulum. This second route may supplement this pathway. All membrane-localized enzymes are coloured dark green in the image. First, dihydroxyacetone phosphate (or glycerone phosphate) from glycolysis is used by the cytosolic enzyme glycerol-3-phosphate dehydrogenase [NAD(+)] to synthesize sn-glycerol 3-phosphate. Second, the mitochondrial outer membrane enzyme glycerol-3-phosphate acyltransferase esterifies an acyl-group to the sn-1 position of sn-glycerol 3-phosphate to form 1-acyl-sn-glycerol 3-phosphate (lysophosphatidic acid or LPA). Third, the enzyme 1-acyl-sn-glycerol-3-phosphate acyltransferase converts LPA into phosphatidic acid (PA or 1,2-diacyl-sn-glycerol 3-phosphate) by esterifying an acyl-group to the sn-2 position of the glycerol backbone. PA is then transferred to the inner mitochondrial membrane to continue cardiolipin synthesis. Fourth, magnesium-dependent phosphatidate cytidylyltransferase catalyzes the conversion of PA into CDP-diacylglycerol. Fifth, CDP-diacylglycerol--glycerol-3-phosphate 3-phosphatidyltransferase synthesizes phosphatidylglycerophosphate (PGP). Sixth, phosphatidylglycerophosphatase and protein-tyrosine phosphatase dephosphorylates PGP to form phosphatidylglycerol (PG). Last, cardiolipin synthase catalyzes the synthesis of cardiolipin by transferring a phosphatidyl group from a second CDP-diacylglycerol to PG. It requires a divalent metal cation cofactor. Newly synthesized cardiolipins undergo remodeling, a process carried out by the enzyme tafazzin. A mutated tafazzin gene disrupts this post-synthetic remodeling and causes Barth syndrome (BTHS), an X-linked human disease (PMID: 16973164). BTHS patients seem to lack acyl specificity and consequently, many potential cardiolipin species can exist (PMID: 16226238).

## References
PMID 16678169, PMID 21173190, PMID 22409430, PMID 18238778, PMID 16460752, PMID 24549054, PMID 7772607, PMID 14702039, PMID 17974005